Cardiolipin Biosynthesis CL(22:6(4Z,7Z,10Z,13Z,16Z,19Z)/20:2(11Z,14Z)/20:4(5Z,8Z,11Z,14Z)/22:6(4Z,7Z,10Z,13Z,16Z,19Z)) (SMP0331689)

Organism: Mus musculus
Category: Metabolite Pathway / Metabolic

Description
Cardiolipin (CL) is an important component of the inner mitochondrial membrane where it constitutes about 20% of the total lipid composition. It is essential for the optimal function of numerous enzymes that are involved in mitochondrial energy metabolism (Wikipedia). Cardiolipin biosynthesis occurs mainly in the mitochondria, but there also exists an alternative synthesis route for CDP-diacylglycerol that takes place in the endoplasmic reticulum. This second route may supplement this pathway. All membrane-localized enzymes are coloured dark green in the image. First, dihydroxyacetone phosphate (or glycerone phosphate) from glycolysis is used by the cytosolic enzyme glycerol-3-phosphate dehydrogenase [NAD(+)] to synthesize sn-glycerol 3-phosphate. Second, the mitochondrial outer membrane enzyme glycerol-3-phosphate acyltransferase esterifies an acyl-group to the sn-1 position of sn-glycerol 3-phosphate to form 1-acyl-sn-glycerol 3-phosphate (lysophosphatidic acid or LPA). Third, the enzyme 1-acyl-sn-glycerol-3-phosphate acyltransferase converts LPA into phosphatidic acid (PA or 1,2-diacyl-sn-glycerol 3-phosphate) by esterifying an acyl-group to the sn-2 position of the glycerol backbone. PA is then transferred to the inner mitochondrial membrane to continue cardiolipin synthesis. Fourth, magnesium-dependent phosphatidate cytidylyltransferase catalyzes the conversion of PA into CDP-diacylglycerol. Fifth, CDP-diacylglycerol--glycerol-3-phosphate 3-phosphatidyltransferase synthesizes phosphatidylglycerophosphate (PGP). Sixth, phosphatidylglycerophosphatase and protein-tyrosine phosphatase dephosphorylates PGP to form phosphatidylglycerol (PG). Last, cardiolipin synthase catalyzes the synthesis of cardiolipin by transferring a phosphatidyl group from a second CDP-diacylglycerol to PG. It requires a divalent metal cation cofactor.

References
PMID 3027100, PMID 3755721, PMID 3015943, PMID 1721057, PMID 16682971, PMID 16141072